One subsystem of Bacteroides sp. 1_1_14 (cgj-tang/MAMBO_MCMC_run), a genome-scale metabolic model of Bacteroides sp.: 55 reactions and 34 genes.
The model file names no subsystems; reactions are grouped by the subsystem or pathway that their identifiers have in BiGG, VMH, KEGG or MetaCyc, so a group may be only a fragment of its pathway.

1. 2-Oxobutanoate transport via proton symport, reversible
   2-Oxobutanoate [extracellular] + H+ [extracellular] <-> 2-Oxobutanoate [cytosol] + H+ [cytosol]

2. 4-Hydroxybenzoate transport via proton symport
   4-hydroxybenzoate [extracellular] + H+ [extracellular] <-> 4-hydroxybenzoate [cytosol] + H+ [cytosol]

3. acgam[c] transport via proton symport
   N-acetyl-D-glucosamine [extracellular] + H+ [extracellular] <-> N-acetyl-D-glucosamine [cytosol] + H+ [cytosol]

4. acetate transporter
   acetate [extracellular] <-> acetate [cytosol]

5. adenosine transport CNT3
   Adenosine [extracellular] + H+ [extracellular] <-> Adenosine [cytosol] + H+ [cytosol]
   Genes: 0000000.0.peg.191

6. Cob(1)alamin transport via ABC system, EC 3.6.3.33
   ATP [cytosol] + Cob(I)alamin [extracellular] + H2O [cytosol] -> ADP [cytosol] + Cob(I)alamin [cytosol] + H+ [cytosol] + phosphate [cytosol]
   Genes: 0000000.0.peg.721

7. Chitobiose transport via ABC system
   ATP [cytosol] + N,N-diacetylchitobiose [extracellular] + H2O [cytosol] -> ADP [cytosol] + N,N-diacetylchitobiose [cytosol] + H+ [cytosol] + phosphate [cytosol]

8. CO2 transporter via diffusion
   CO2 [extracellular] <-> CO2 [cytosol]

9. cytidine transport in via proton symport, reversible
   Cytidine [extracellular] + H+ [extracellular] <-> Cytidine [cytosol] + H+ [cytosol]
   Genes: 0000000.0.peg.191

10. deoxyadenosine transport in via proton symport reversible
   2-deoxyadenosine [extracellular] + H+ [extracellular] <-> 2-deoxyadenosine [cytosol] + H+ [cytosol]
   Genes: 0000000.0.peg.191

11. deoxycytidine transport in via proton symport reversible
   Deoxycytidine [extracellular] + H+ [extracellular] <-> Deoxycytidine [cytosol] + H+ [cytosol]
   Genes: 0000000.0.peg.191

12. Fatty acid (dodecanoate) transport via facilitated irreversible diffusion
   laurate [extracellular] <-> laurate [cytosol]

13. deoxyguanosine transport in via proton symport
   Deoxyguanosine [extracellular] + H+ [extracellular] -> Deoxyguanosine [cytosol] + H+ [cytosol]
   Genes: 0000000.0.peg.191

14. deoxyinosine transport in via proton symport
   Deoxyinosine [extracellular] + H+ [extracellular] -> Deoxyinosine [cytosol] + H+ [cytosol]
   Genes: 0000000.0.peg.191

15. deoxyuridine transport in via proton symport
   Deoxyuridine [extracellular] + H+ [extracellular] -> Deoxyuridine [cytosol] + H+ [cytosol]
   Genes: 0000000.0.peg.191

16. D-lactate transport via proton symport
   H+ [extracellular] + (R)-lactate [extracellular] <-> H+ [cytosol] + (R)-lactate [cytosol]

17. formate transport via diffusion
   Formate [extracellular] <-> Formate [cytosol]

18. D-galactose transport  via proton symport, EC 2.4.1.92
   D-Galactose [extracellular] + 2 H+ [extracellular] <-> D-Galactose [cytosol] + 2 H+ [cytosol]
   Genes: 0000000.0.peg.1140

19. hydrolysis of Glycylleucine in the small intestine for cellular uptake, EC 3.4.11.2
   Glycylleucine + H2O <-> Glycine + L-leucine  (cytosol)
   Genes: 0000000.0.peg.1794 or 0000000.0.peg.2289 or 0000000.0.peg.2856 or 0000000.0.peg.3212

20. hydrolysis of Prolylglycine in the small intestine for cellular uptake, EC 3.4.13.18
   Glycylproline + H2O <-> Glycine + L-proline  (cytosol)
   Genes: 0000000.0.peg.1794 or 0000000.0.peg.2289 or 0000000.0.peg.2856 or 0000000.0.peg.3212

21. proline transporter
   Sodium [extracellular] + L-proline [extracellular] <-> Sodium [cytosol] + L-proline [cytosol]
   Genes: 0000000.0.peg.822

22. guanosine transport in via proton symport reversible
   Guanosine [extracellular] + H+ [extracellular] <-> Guanosine [cytosol] + H+ [cytosol]
   Genes: 0000000.0.peg.191

23. H2O transport via diffusion
   H2O [extracellular] <-> H2O [cytosol]

24. h2s transport (diffusion)
   Hydrogen sulfide [extracellular] <-> Hydrogen sulfide [cytosol]

25. fatty acid transport via diffusion
   Hexadecanoate (n-C16:0) [extracellular] <-> Hexadecanoate (n-C16:0) [cytosol]

26. Mercury (Hg+2) ABC transporter
   ATP [cytosol] + H2O [cytosol] + Hg2+ [cytosol] -> ADP [cytosol] + H+ [cytosol] + Hg2+ [extracellular] + phosphate [cytosol]
   Genes: 0000000.0.peg.4626 or 0000000.0.peg.4753

27. Indole transport via proton symport, reversible
   H+ [extracellular] + Indole [extracellular] <-> H+ [cytosol] + Indole [cytosol]

28. Isobutyrate transport via proton symport
   H+ [extracellular] + Isobutyrate, 2-Methylpropanoate [extracellular] <-> H+ [cytosol] + Isobutyrate, 2-Methylpropanoate [cytosol]

29. Isocaproate transport via proton symport
   H+ [extracellular] + Isocaproate [extracellular] <-> H+ [cytosol] + Isocaproate [cytosol]

30. Isovalerate transport via proton symport
   H+ [extracellular] + Isovalerate, 3-Methylbutanoate [extracellular] <-> H+ [cytosol] + Isovalerate, 3-Methylbutanoate [cytosol]

31. L-lactate reversible transport via proton symport
   H+ [extracellular] + (S)-lactate [extracellular] <-> H+ [cytosol] + (S)-lactate [cytosol]
   Genes: 0000000.0.peg.3435

32. Nicotinic acid transport by proton symport reversible
   H+ [cytosol] + Nicotinate [cytosol] <-> H+ [extracellular] + Nicotinate [extracellular]

33. sodium proton antiporter (H:NA is 1:1)
   H+ [extracellular] + Sodium [cytosol] <-> H+ [cytosol] + Sodium [extracellular]
   Genes: 0000000.0.peg.2284 or 0000000.0.peg.3572 or 0000000.0.peg.3572

34. NH4tb, EC 3.2.1.18
   Ammonium [extracellular] <-> Ammonium [cytosol]

35. o2 transport (diffusion), EC 3.1.3.5
   O2 [extracellular] <-> O2 [cytosol]

36. fatty acid transport via diffusion
   octadecanoate (n-C18:0) [extracellular] <-> octadecanoate (n-C18:0) [cytosol]

37. Lead (Pb+2) ABC transporter
   ATP [cytosol] + H2O [cytosol] + Lead [cytosol] -> ADP [cytosol] + H+ [cytosol] + Lead [extracellular] + phosphate [cytosol]
   Genes: 0000000.0.peg.4626 or 0000000.0.peg.4753

38. PIt6b, EC 3.2.1.18
   H+ [extracellular] + phosphate [extracellular] <-> H+ [cytosol] + phosphate [cytosol]
   Genes: 0000000.0.peg.1313 or 0000000.0.peg.1976

39. PIt7ir
   3 Sodium [extracellular] + phosphate [extracellular] -> 3 Sodium [cytosol] + phosphate [cytosol]
   Genes: 0000000.0.peg.4736

40. Propionate transport via proton symport reversible
   H+ [cytosol] + propionate [cytosol] <-> H+ [extracellular] + propionate [extracellular]

41. Diphosphate export via proton symport
   H+ [cytosol] + Diphosphate [cytosol] -> H+ [extracellular] + Diphosphate [extracellular]
   Genes: 0000000.0.peg.1313 or 0000000.0.peg.1976

42. L-rhamnose transport via proton symport
   H+ [extracellular] + L-Rhamnose [extracellular] <-> H+ [cytosol] + L-Rhamnose [cytosol]
   Genes: 0000000.0.peg.3697

43. stachyose transport via ABC system (import)
   ATP [cytosol] + H2O [cytosol] + Stachyose [extracellular] -> ADP [cytosol] + H+ [cytosol] + phosphate [cytosol] + Stachyose [cytosol]

44. succinate transport via proton symport
   H+ [extracellular] + Succinate [extracellular] <-> H+ [cytosol] + Succinate [cytosol]

45. thymidine transport in via proton symport reversible
   H+ [extracellular] + Thymidine [extracellular] <-> H+ [cytosol] + Thymidine [cytosol]
   Genes: 0000000.0.peg.191

46. tetradecanoate (transport)
   tetradecanoate (n-C14:0) [extracellular] <-> tetradecanoate (n-C14:0) [cytosol]

47. Urea transport via facilitate diffusion, EC 2.7.4.14
   Urea [extracellular] <-> Urea [cytosol]

48. uridine transport in via proton symport reversible
   H+ [extracellular] + Uridine [extracellular] <-> H+ [cytosol] + Uridine [cytosol]
   Genes: 0000000.0.peg.191

49. D-xylose reversible transport, EC 1.1.1.204
   aldehydo-D-xylose [extracellular] <-> aldehydo-D-xylose [cytosol]
   Genes: 0000000.0.peg.1123 or 0000000.0.peg.1140 or 0000000.0.peg.2549 or 0000000.0.peg.3540

50. Major Facilitator(MFS) TCDB:2.A.18.6.3
   L-glutamate(1-) [extracellular] + Sodium [extracellular] -> L-glutamate(1-) [cytosol] + Sodium [cytosol]
   Genes: 0000000.0.peg.1189

51. Major Facilitator(MFS) TCDB:2.A.1.14.6
   Chloride [extracellular] <-> Chloride [cytosol]
   Genes: 0000000.0.peg.1719

52. cadmium transport out via antiport, reversible
   Cadmium [cytosol] + H+ [extracellular] + potassium [extracellular] <-> Cadmium [extracellular] + H+ [cytosol] + potassium [cytosol]
   Genes: 0000000.0.peg.4124

53. potassium transport via uniport reversible (facilitated diffusion)
   potassium [extracellular] <-> potassium [cytosol]
   Genes: 0000000.0.peg.1368

54. potassium proton antiporter irreversible
   H+ [extracellular] + potassium [cytosol] -> H+ [cytosol] + potassium [extracellular]
   Genes: (0000000.0.peg.1343 and 0000000.0.peg.1344) or (0000000.0.peg.1853 and 0000000.0.peg.1854 and 0000000.0.peg.1855 and 0000000.0.peg.1856) or 0000000.0.peg.353

55. H+/K+ gastric/non-gastric P-ATPase and ABC ATPase, EC 3.6.3.10
   ATP [cytosol] + H2O [cytosol] + potassium [extracellular] -> ADP [cytosol] + H+ [extracellular] + potassium [cytosol] + phosphate [cytosol]
   Genes: 0000000.0.peg.4877 and 0000000.0.peg.4878 and 0000000.0.peg.4879

Subsystem: Transport, extracellular